One subsystem of AGORA2 Streptococcus agalactiae GB00654, a genome-scale metabolic model of Streptococcus agalactiae GB00654, version 2.01: 22 reactions and 19 genes.

1. Carbamoyl-Phosphate Synthase (Glutamine-Hydrolysing), EC 6.3.5.5
   2 ATP + L-glutamine + H2O + Bicarbonate → 2 ADP + Carbamoyl phosphate + L-glutamate + 2 H+ + phosphate  (cytosol)
   Genes: 1154928.3.1570_4.peg or 1154928.3.1571_1.peg or 1154928.3.908_1.peg or 1154928.3.909_4.peg

2. aspartate carbamoyltransferase, EC 2.1.3.2
   L-aspartate + Carbamoyl phosphate → N-Carbamoyl-L-aspartate + H+ + phosphate  (cytosol)
   Genes: 1154928.3.910_5.peg

3. Dihydroorotase, EC 3.5.2.3
   (S)-dihydroorotate + H2O ⇌ N-Carbamoyl-L-aspartate + H+  (cytosol)
   Genes: 1154928.3.911_6.peg

4. CTP Synthase (Glutamine), EC 6.3.4.2
   ATP + L-glutamine + H2O + UTP → ADP + CTP + L-glutamate + 2 H+ + phosphate  (cytosol)
   Genes: 1154928.3.1500_19.peg

5. Fumarate dependent DHORD, EC 1.3.98.1
   (S)-dihydroorotate + Fumarate → Orotate + Succinate  (cytosol)
   Genes: 1154928.3.1681_9.peg

6. Orotidine-5-phosphate pyrophosphate phosphoribosyltransferase, EC 2.4.2.10
   Orotate + 5-Phospho-alpha-D-ribose 1-diphosphate → Orotidine 5-phosphate + Diphosphate  (cytosol)
   Genes: 1154928.3.912_13.peg

7. Orotidine-5-Phosphate Decarboxylase, EC 4.1.1.23
   H+ + Orotidine 5-phosphate → CO2 + UMP  (cytosol)
   Genes: 1154928.3.913_14.peg

8. Uridine Kinase (ATP:Uridine), EC 2.7.1.213, 2.7.1.48
   ATP + Uridine → ADP + H+ + UMP  (cytosol)
   Genes: SAG0337_RS111825 or WP_001227819.1

9. cytidine kinase (dCTP:Cytidine), EC 2.7.1.48
   Cytidine + dCTP → CMP + dCDP + H+  (cytosol)
   Genes: SAG0337_RS111825

10. cytidine kinase (dUTP:Cytidine), EC 2.7.1.48
   Cytidine + dUTP → CMP + dUDP + H+  (cytosol)
   Genes: SAG0337_RS111825

11. cytidine kinase (dATP:Cytidine), EC 2.7.1.48
   Cytidine + dATP → CMP + dADP + H+  (cytosol)
   Genes: SAG0337_RS111825

12. cytidine kinase (dGTP:Cytidine), EC 2.7.1.48
   Cytidine + dGTP → CMP + dGDP + H+  (cytosol)
   Genes: SAG0337_RS111825

13. cytidine kinase (dTTP:Cytidine), EC 2.7.1.48
   Cytidine + dTTP → CMP + dTDP + H+  (cytosol)
   Genes: SAG0337_RS111825

14. uridine kinase (GTP:Uridine), EC 2.7.1.48
   GTP + Uridine → GDP + H+ + UMP  (cytosol)
   Genes: SAG0337_RS111825 or WP_001227819.1

15. uridine kinase (ITP:Uridine), EC 2.7.1.48
   ITP(3-) + Uridine → H+ + IDP(3-) + UMP  (cytosol)
   Genes: SAG0337_RS111825 or WP_001227819.1

16. uridine kinase (UTP:Uridine), EC 2.7.1.48
   Uridine + UTP → H+ + UDP + UMP  (cytosol)
   Genes: SAG0337_RS111825

17. uridine kinase (dCTP:Uridine), EC 2.7.1.48
   dCTP + Uridine → dCDP + H+ + UMP  (cytosol)
   Genes: SAG0337_RS111825

18. uridine kinase (dUTP:Uridine), EC 2.7.1.48
   dUTP + Uridine → dUDP + H+ + UMP  (cytosol)
   Genes: SAG0337_RS111825

19. uridine kinase (dATP:Uridine), EC 2.7.1.48
   dATP + Uridine → dADP + H+ + UMP  (cytosol)
   Genes: SAG0337_RS111825

20. uridine kinase (dGTP:Uridine), EC 2.7.1.48
   dGTP + Uridine → dGDP + H+ + UMP  (cytosol)
   Genes: SAG0337_RS111825

21. uridine kinase (dTTP:Uridine), EC 2.7.1.48
   dTTP + Uridine → dTDP + H+ + UMP  (cytosol)
   Genes: SAG0337_RS111825

22. yUMP synthetase, EC 4.2.1.70
   alpha-D-Ribose 5-phosphate + uracil ⇌ H2O + Pseudouridine 5-phosphate  (cytosol)
   Genes: (SAG0337_RS116645 and SAG0337_RS113575) or (unknown gene and (SAG0337_RS120340 or SAG0337_RS111705) and (SAG0337_RS117140 or WP_001222207.1) and unknown gene and SAG0337_RS113265 and unknown gene)

Subsystem: Pyrimidine synthesis